A KEGG organism pathway
Organism: Yersinia enterocolitica subsp. palearctica 105.5R(r) (serotype:O:9) (Prokaryotes > Bacteria > Enterobacteria > Yersinia) (part 4 of 8)
Projected from a reference pathway through KEGG orthologs, so not all of it need apply to this organism.

Reaction sequence 44
3) N2-Succinyl-L-ornithine <=> N-Succinyl-L-glutamate 5-semialdehyde. N2-Succinyl-L-ornithine + 2-Oxoglutarate <=> N-Succinyl-L-glutamate 5-semialdehyde + L-Glutamate (R04217, EC 2.6.1.81). Catalysed by succinylornithine aminotransferase: YE105_C1853.
4) N-Succinyl-L-glutamate 5-semialdehyde <=> N-Succinyl-L-glutamate. N-Succinyl-L-glutamate 5-semialdehyde + NAD+ + H2O <=> N-Succinyl-L-glutamate + NADH + H+ (R05049, EC 1.2.1.71). Catalysed by succinylglutamic semialdehyde dehydrogenase: YE105_C1855.
5) N-Succinyl-L-glutamate <=> L-Glutamate. N-Succinyl-L-glutamate + H2O <=> L-Glutamate + Succinate (R00411, EC 3.5.1.96). Catalysed by succinylglutamate desuccinylase: YE105_C1857.

Reaction sequence 45
1) GTP <=> (8S)-3',8-Cyclo-7,8-dihydroguanosine 5'-triphosphate. GTP + S-Adenosyl-L-methionine + Reduced acceptor <=> (8S)-3',8-Cyclo-7,8-dihydroguanosine 5'-triphosphate + 5'-Deoxyadenosine + L-Methionine + Acceptor (R09394, EC 4.1.99.22). Catalysed by GTP 3',8-cyclase: YE105_C1380.
2) (8S)-3',8-Cyclo-7,8-dihydroguanosine 5'-triphosphate <=> Precursor Z. (8S)-3',8-Cyclo-7,8-dihydroguanosine 5'-triphosphate + H2O <=> Precursor Z + Diphosphate (R11372, EC 4.6.1.17). Catalysed by cyclic pyranopterin monophosphate synthase: YE105_C1381.
3) Precursor Z <=> Molybdopterin. Precursor Z + 2 Thiocarboxy-[sulfur-carrier protein] <=> Molybdopterin + 2 Sulfur-carrier protein (R09395, EC 2.8.1.12). Catalysed by molybdopterin synthase catalytic subunit: YE105_C1383.
4) Molybdopterin <=> Adenylated molybdopterin. ATP + Molybdopterin <=> Diphosphate + Adenylated molybdopterin (R09726, EC 2.7.7.75). Catalysed by molybdopterin adenylyltransferase: YE105_C0612.
5) Adenylated molybdopterin <=> Molybdoenzyme molybdenum cofactor. Adenylated molybdopterin + Molybdate <=> Molybdoenzyme molybdenum cofactor + AMP + H2O (R09735, EC 2.10.1.1). Catalysed by molybdopterin molybdotransferase: YE105_C1451.

Reaction sequence 46
1) D-Fructose 6-phosphate <=> D-Mannose 6-phosphate. D-Mannose 6-phosphate <=> D-Fructose 6-phosphate (R00772, EC 5.3.1.8). Catalysed by mannose-6-phosphate isomerase: YE105_C2193, YE105_C3831.
2) D-Mannose 6-phosphate <=> D-Mannose 1-phosphate (R01818, EC 5.4.2.8). Catalysed by phosphomannomutase: YE105_C1501.
3) D-Mannose 1-phosphate <=> GDP-mannose. GTP + D-Mannose 1-phosphate <=> Diphosphate + GDP-mannose (R00885, EC 2.7.7.13). Catalysed by mannose-1-phosphate guanylyltransferase: YE105_C1500.
4) GDP-mannose <=> GDP-4-dehydro-6-deoxy-D-mannose. GDP-mannose <=> GDP-4-dehydro-6-deoxy-D-mannose + H2O (R00888, EC 4.2.1.47). Catalysed by GDPmannose 4,6-dehydratase: YE105_C1504.
5) GDP-4-dehydro-6-deoxy-D-mannose <=> GDP-4-amino-4,6-dideoxy-alpha-D-mannose. GDP-4-amino-4,6-dideoxy-alpha-D-mannose + 2-Oxoglutarate <=> GDP-4-dehydro-6-deoxy-D-mannose + L-Glutamate (R10460, EC 2.6.1.102). Catalysed by perosamine synthetase: YE105_C1505.

Reaction sequence 47
1) IMP <=> N6-(1,2-Dicarboxyethyl)-AMP. GTP + IMP + L-Aspartate <=> GDP + Orthophosphate + N6-(1,2-Dicarboxyethyl)-AMP (R01135, EC 6.3.4.4). Catalysed by adenylosuccinate synthase: YE105_C0403.
2) N6-(1,2-Dicarboxyethyl)-AMP <=> AMP. N6-(1,2-Dicarboxyethyl)-AMP <=> Fumarate + AMP (R01083, EC 4.3.2.2). Catalysed by adenylosuccinate lyase: YE105_C2450.
3) AMP <=> ADP. ATP + AMP <=> 2 ADP (R00127, EC 2.7.4.3). Catalysed by adenylate kinase: YE105_C1173.
4) ADP <=> ATP. ATP + NDP <=> ADP + Nucleoside triphosphate (R00331, EC 2.7.4.6). Catalysed by nucleoside-diphosphate kinase: YE105_C3020.

Reaction sequence 48
1) D-Ribulose 5-phosphate <=> D-Arabinose 5-phosphate. D-Arabinose 5-phosphate <=> D-Ribulose 5-phosphate (R01530, EC 5.3.1.13). Catalysed by arabinose-5-phosphate isomerase: YE105_C3462.
2) D-Arabinose 5-phosphate <=> 3-Deoxy-D-manno-octulosonate 8-phosphate. 3-Deoxy-D-manno-octulosonate 8-phosphate + Orthophosphate <=> Phosphoenolpyruvate + D-Arabinose 5-phosphate + H2O (R03254, EC 2.5.1.55). Catalysed by 2-dehydro-3-deoxyphosphooctonate aldolase (KDO 8-P synthase): YE105_C1833.
3) 3-Deoxy-D-manno-octulosonate 8-phosphate <=> 3-Deoxy-D-manno-octulosonate. 3-Deoxy-D-manno-octulosonate 8-phosphate + H2O <=> 3-Deoxy-D-manno-octulosonate + Orthophosphate (R03350, EC 3.1.3.45). Catalysed by 3-deoxy-D-manno-octulosonate 8-phosphate phosphatase (KDO 8-P phosphatase): YE105_C3463.
4) 3-Deoxy-D-manno-octulosonate <=> CMP-3-deoxy-D-manno-octulosonate. CTP + 3-Deoxy-D-manno-octulosonate <=> Diphosphate + CMP-3-deoxy-D-manno-octulosonate (R03351, EC 2.7.7.38). Catalysed by 3-deoxy-manno-octulosonate cytidylyltransferase (CMP-KDO synthetase): YE105_C2575.

Reaction sequence 49
1) Tetrahydrofolate <=> 5,10-Methylenetetrahydrofolate. 5,10-Methylenetetrahydrofolate + Glycine + H2O <=> Tetrahydrofolate + L-Serine (R00945, EC 2.1.2.1). Catalysed by glycine hydroxymethyltransferase: YE105_C3043.
2) 5,10-Methylenetetrahydrofolate <=> 5,10-Methenyltetrahydrofolate. 5,10-Methylenetetrahydrofolate + NADP+ <=> 5,10-Methenyltetrahydrofolate + NADPH (R01220, EC 1.5.1.5). Catalysed by methylenetetrahydrofolate dehydrogenase (NADP+) / methenyltetrahydrofolate cyclohydrolase: YE105_C1205.
3) 5,10-Methenyltetrahydrofolate <=> 10-Formyltetrahydrofolate. 5,10-Methenyltetrahydrofolate + H2O <=> 10-Formyltetrahydrofolate + H+ (R01655, EC 3.5.4.9). Catalysed by methylenetetrahydrofolate dehydrogenase (NADP+) / methenyltetrahydrofolate cyclohydrolase: YE105_C1205.
4) 10-Formyltetrahydrofolate <=> Tetrahydrofolate. Tetrahydrofolate + Formate + ATP <=> ADP + Orthophosphate + 10-Formyltetrahydrofolate (R00943, EC 6.3.4.3). Catalysed by formate--tetrahydrofolate ligase: YE105_C2211.

Reaction sequence 50
1) Sulfate <=> Adenylyl sulfate. ATP + Sulfate <=> Diphosphate + Adenylyl sulfate (R00529, EC 2.7.7.4). Catalysed by sulfate adenylyltransferase subunit 1: YE105_C0745; sulfate adenylyltransferase subunit 2: YE105_C0746.
2) Adenylyl sulfate <=> 3'-Phosphoadenylyl sulfate. ATP + Adenylyl sulfate <=> ADP + 3'-Phosphoadenylyl sulfate (R00509, EC 2.7.1.25). Catalysed by adenylylsulfate kinase: YE105_C0744.
3) 3'-Phosphoadenylyl sulfate <=> Sulfite. Thioredoxin + 3'-Phosphoadenylyl sulfate <=> Thioredoxin disulfide + Sulfite + Adenosine 3',5'-bisphosphate (R02021, EC 1.8.4.8). Catalysed by phosphoadenosine phosphosulfate reductase: YE105_C0751.
4) Sulfite <=> Hydrogen sulfide. Hydrogen sulfide + 3 NADP+ + 3 H2O <=> Sulfite + 3 NADPH + 3 H+ (R00858, EC 1.8.1.2). Catalysed by sulfite reductase (NADPH) flavoprotein alpha-component: YE105_C0753; sulfite reductase (NADPH) hemoprotein beta-component: YE105_C0752.

Reaction sequence 51
1) Glycine + Lipoylprotein <=> [Protein]-S8-aminomethyldihydrolipoyllysine + CO2 (R03425, EC 1.4.4.2). Catalysed by glycine cleavage system P protein (glycine dehydrogenase): YE105_C0871.
2) [Protein]-S8-aminomethyldihydrolipoyllysine + Tetrahydrofolate <=> Dihydrolipoylprotein + 5,10-Methylenetetrahydrofolate + Ammonia (R04125, EC 2.1.2.10). Catalysed by glycine cleavage system T protein (aminomethyltransferase): YE105_C0869.
3) Dihydrolipoylprotein <=> Lipoylprotein. Dihydrolipoylprotein + NAD+ <=> Lipoylprotein + NADH + H+ (R03815, EC 1.8.1.4). Catalysed by dihydrolipoyl dehydrogenase: YE105_C0130, YE105_C0815.
4) From the substrate of step 2: Glycine + Tetrahydrofolate <=> Ammonia + 5,10-Methylenetetrahydrofolate. Glycine + Tetrahydrofolate + NAD+ <=> 5,10-Methylenetetrahydrofolate + Ammonia + CO2 + NADH + H+ (R01221, EC 1.4.1.27). Catalysed by glycine cleavage system P protein (glycine dehydrogenase): YE105_C0871; dihydrolipoyl dehydrogenase: YE105_C0130, YE105_C0815; glycine cleavage system T protein (aminomethyltransferase): YE105_C0869; glycine cleavage system H protein: YE105_C0870.

Reaction sequence 52
1) D-Galactose <=> alpha-D-Galactose (R10619, EC 5.1.3.3). Catalysed by aldose 1-epimerase: YE105_C1320.
2) alpha-D-Galactose <=> alpha-D-Galactose 1-phosphate. ATP + alpha-D-Galactose <=> ADP + alpha-D-Galactose 1-phosphate (R01092, EC 2.7.1.6). Catalysed by galactokinase: YE105_C1321.
3) alpha-D-Galactose 1-phosphate + UDP-glucose <=> UDP-alpha-D-galactose + D-Glucose 1-phosphate. UDP-glucose + alpha-D-Galactose 1-phosphate <=> D-Glucose 1-phosphate + UDP-alpha-D-galactose (R00955, EC 2.7.7.12). Catalysed by UDPglucose--hexose-1-phosphate uridylyltransferase: YE105_C1322.
4) UDP-alpha-D-galactose <=> UDP-glucose. UDP-glucose <=> UDP-alpha-D-galactose (R00291, EC 5.1.3.2). Catalysed by UDP-glucose 4-epimerase: YE105_C1183, YE105_C1323.

Reaction sequence 53
1) Nitrate <=> Nitrite. Nitrite + Acceptor + H2O <=> Nitrate + Reduced acceptor (R00798, EC 1.7.99.-). Catalysed by nitrate reductase (cytochrome): YE105_C2933; nitrate reductase (cytochrome), electron transfer subunit: YE105_C2932. Alternatively: 2 Ferrocytochrome + Nitrate <=> 2 Ferricytochrome + Nitrite + H2O (R03071, EC 1.9.6.1). Catalysed by nitrate reductase (cytochrome): YE105_C2933.
2) Nitrite <=> Ammonia. Ammonia + 3 NAD+ + 2 H2O <=> Nitrite + 3 NADH + 3 H+ (R00787, EC 1.7.1.15). Catalysed by nitrite reductase (NADH) large subunit: YE105_C3680; nitrite reductase (NADH) small subunit: YE105_C3681. Alternatively: Ammonia + 2 H2O + 6 Ferricytochrome c <=> Nitrite + 6 Ferrocytochrome c + 6 H+ (R05712, EC 1.7.2.2). Catalysed by nitrite reductase (cytochrome c-552): YE105_C2529.

Reaction sequence 54
1) 3-Methyl-2-oxobutanoic acid + Acetyl-CoA <=> alpha-Isopropylmalate. alpha-Isopropylmalate + CoA <=> Acetyl-CoA + 3-Methyl-2-oxobutanoic acid + H2O (R01213, EC 2.3.3.13). Catalysed by 2-isopropylmalate synthase: YE105_C0774.
2) alpha-Isopropylmalate => (2R,3S)-3-Isopropylmalate. alpha-Isopropylmalate <=> 2-Isopropylmaleate + H2O (R03968, EC 4.2.1.33). Catalysed by 3-isopropylmalate/(R)-2-methylmalate dehydratase large subunit: YE105_C0772; 3-isopropylmalate/(R)-2-methylmalate dehydratase small subunit: YE105_C0771. Then: (2R,3S)-3-Isopropylmalate <=> 2-Isopropylmaleate + H2O (R04001, EC 4.2.1.33). Catalysed by 3-isopropylmalate/(R)-2-methylmalate dehydratase large subunit: YE105_C0772; 3-isopropylmalate/(R)-2-methylmalate dehydratase small subunit: YE105_C0771.
3) (2R,3S)-3-Isopropylmalate <=> 4-Methyl-2-oxopentanoate. (2R,3S)-3-Isopropylmalate + NAD+ <=> (2S)-2-Isopropyl-3-oxosuccinate + NADH + H+ (R04426, EC 1.1.1.85). Catalysed by 3-isopropylmalate dehydrogenase: YE105_C0773. Then: 4-Methyl-2-oxopentanoate + CO2 <=> (2S)-2-Isopropyl-3-oxosuccinate (R01652). Non-enzymatic.

Reaction sequence 55 (genes listed for only part of it)
1) Acetyl-CoA <=> Malonyl-CoA. ATP + Acetyl-CoA + HCO3- <=> ADP + Orthophosphate + Malonyl-CoA (R00742, EC 6.4.1.2). Catalysed by acetyl-CoA carboxylase, biotin carboxylase subunit: YE105_C3534; acetyl-CoA carboxylase carboxyl transferase subunit alpha: YE105_C0986; acetyl-CoA carboxylase carboxyl transferase subunit beta: YE105_C2795; acetyl-CoA carboxylase biotin carboxyl carrier protein: YE105_C3533.
2) Malonyl-CoA <=> Malonyl-[acyl-carrier protein]. Malonyl-CoA + Acyl-carrier protein <=> CoA + Malonyl-[acyl-carrier protein] (R01626, EC 2.3.1.39). Catalysed by [acyl-carrier-protein] S-malonyltransferase: YE105_C2485.
3) From the substrate of step 1: Acetyl-CoA <=> Acetyl-[acyl-carrier protein]. Reaction R01624. No gene is listed for this step.
4) Acetyl-[acyl-carrier protein] + Malonyl-[acyl-carrier protein] <=> Acetoacetyl-[acp]. Reaction R04355 (YE105_C2819, YE105_C0715, YE105_C2482, YE105_C2551, YE105_C3166), as in step 1 of reaction sequence 1.
* Alternative to steps 3-4: Acetyl-CoA + Malonyl-[acyl-carrier protein] <=> Acetoacetyl-[acp]. Acetyl-CoA + Malonyl-[acyl-carrier protein] <=> Acetoacetyl-[acp] + CoA + CO2 (R10707, EC 2.3.1.180). Catalysed by 3-oxoacyl-[acyl-carrier-protein] synthase III: YE105_C2486.

Reaction sequence 56
1) Pyruvate + Thiamin diphosphate => 2-(alpha-Hydroxyethyl)thiamine diphosphate. Pyruvate + Thiamin diphosphate <=> 2-(alpha-Hydroxyethyl)thiamine diphosphate + CO2 (R00014, EC 1.2.4.1, 2.2.1.6). Catalysed by pyruvate dehydrogenase E1 component: YE105_C0813; acetolactate synthase I/II/III large subunit: YE105_C0146, YE105_C0777, YE105_C2120, YE105_C3736; acetolactate synthase I/III small subunit: YE105_C0778, YE105_C2119; acetolactate synthase II small subunit: YE105_C0147.
2) 2-(alpha-Hydroxyethyl)thiamine diphosphate + Enzyme N6-(lipoyl)lysine <=> [Dihydrolipoyllysine-residue acetyltransferase] S-acetyldihydrolipoyllysine + Thiamin diphosphate (R03270, EC 1.2.4.1). Catalysed by pyruvate dehydrogenase E1 component: YE105_C0813.
3) [Dihydrolipoyllysine-residue acetyltransferase] S-acetyldihydrolipoyllysine => Acetyl-CoA + Enzyme N6-(dihydrolipoyl)lysine. Acetyl-CoA + Enzyme N6-(dihydrolipoyl)lysine <=> CoA + [Dihydrolipoyllysine-residue acetyltransferase] S-acetyldihydrolipoyllysine (R02569, EC 2.3.1.12). Catalysed by pyruvate dehydrogenase E2 component (dihydrolipoyllysine-residue acetyltransferase): YE105_C0814.
* Alternative to steps 1-3: Pyruvate <=> Acetyl-CoA. Pyruvate + CoA + NAD+ <=> Acetyl-CoA + CO2 + NADH + H+ (R00209, EC 1.2.1.104). Catalysed by pyruvate dehydrogenase E1 component: YE105_C0813; dihydrolipoyl dehydrogenase: YE105_C0130, YE105_C0815; pyruvate dehydrogenase E2 component (dihydrolipoyllysine-residue acetyltransferase): YE105_C0814. Alternatively: 2 Reduced ferredoxin + Acetyl-CoA + CO2 + 2 H+ <=> 2 Oxidized ferredoxin + Pyruvate + CoA (R01196, EC 1.2.7.1). Catalysed by pyruvate-ferredoxin/flavodoxin oxidoreductase: YE105_C2086. Alternatively: Pyruvate + CoA + Oxidized flavodoxin <=> Acetyl-CoA + CO2 + Reduced flavodoxin (R10866, EC 1.2.8.1). Catalysed by pyruvate-ferredoxin/flavodoxin oxidoreductase: YE105_C2086.
4) Enzyme N6-(dihydrolipoyl)lysine <=> Enzyme N6-(lipoyl)lysine. Reaction R07618 (YE105_C0130, YE105_C0815), as in step 6 of reaction sequence 6.

Reaction sequence 57 (genes listed for only part of it)
1) D-Glucose 1-phosphate <=> UDP-glucose. UTP + D-Glucose 1-phosphate <=> Diphosphate + UDP-glucose (R00289, EC 2.7.7.9). Catalysed by UTP--glucose-1-phosphate uridylyltransferase: YE105_C1502, YE105_C1503.
2) UDP-glucose <=> Amylose. Reaction R00292. No gene is listed for this step.
3) From the substrate of step 1: D-Glucose 1-phosphate <=> ADP-glucose. ATP + D-Glucose 1-phosphate <=> Diphosphate + ADP-glucose (R00948, EC 2.7.7.27). Catalysed by glucose-1-phosphate adenylyltransferase: YE105_C3730.
4) ADP-glucose <=> Amylose. ADP-glucose + Amylose <=> ADP + Amylose (R02421, EC 2.4.1.21). Catalysed by starch synthase: YE105_C3729.
5) Amylose <=> Starch (R02110, EC 2.4.1.18). Catalysed by 1,4-alpha-glucan branching enzyme: YE105_C3732.

Reaction sequence 58
1) Octanoyl-[acp] <=> [Lipoyl-carrier protein E2]-N6-octanoyl-L-lysine. Octanoyl-[acp] + Lipoyl-carrier protein E2 <=> [Lipoyl-carrier protein E2]-N6-octanoyl-L-lysine + Acyl-carrier protein (R12427, EC 2.3.1.181). Catalysed by lipoyl(octanoyl) transferase: YE105_C1230.
2) [Lipoyl-carrier protein E2]-N6-octanoyl-L-lysine <=> Enzyme N6-(dihydrolipoyl)lysine. [Lipoyl-carrier protein E2]-N6-octanoyl-L-lysine + [Fe-S] cluster scaffold protein carrying a [4Fe-4S]2+ cluster + 2 S-Adenosyl-L-methionine + 2 Reduced [2Fe-2S] ferredoxin + 8 H+ <=> Enzyme N6-(dihydrolipoyl)lysine + [Fe-S] cluster scaffold protein + 2 Hydrogen sulfide + 4 Fe2+ + 2 L-Methionine + 2 5'-Deoxyadenosine + 2 Oxidized [2Fe-2S] ferredoxin (R12423, EC 2.8.1.8). Catalysed by lipoyl synthase: YE105_C1229.
3) From the substrate of step 1: Octanoyl-[acp] <=> [Glycine cleavage system H]-N6-octanoyl-L-lysine. Octanoyl-[acp] + Glycine cleavage system H <=> [Glycine cleavage system H]-N6-octanoyl-L-lysine + Acyl-carrier protein (R12428, EC 2.3.1.181). Catalysed by lipoyl(octanoyl) transferase: YE105_C1230.
4) [Glycine cleavage system H]-N6-octanoyl-L-lysine <=> Dihydrolipoylprotein. [Glycine cleavage system H]-N6-octanoyl-L-lysine + [Fe-S] cluster scaffold protein carrying a [4Fe-4S]2+ cluster + 2 S-Adenosyl-L-methionine + 2 Reduced [2Fe-2S] ferredoxin + 8 H+ <=> Dihydrolipoylprotein + [Fe-S] cluster scaffold protein + 2 Hydrogen sulfide + 4 Fe2+ + 2 L-Methionine + 2 5'-Deoxyadenosine + 2 Oxidized [2Fe-2S] ferredoxin (R12424, EC 2.8.1.8). Catalysed by lipoyl synthase: YE105_C1229.

Reaction sequence 59
1) 5-(2-Hydroxyethyl)-4-methylthiazole <=> 4-Methyl-5-(2-phosphooxyethyl)thiazole. ATP + 5-(2-Hydroxyethyl)-4-methylthiazole <=> ADP + 4-Methyl-5-(2-phosphooxyethyl)thiazole (R04448, EC 2.7.1.50). Catalysed by hydroxyethylthiazole kinase: YE105_C3245.
2) New starting compound: 4-Amino-5-hydroxymethyl-2-methylpyrimidine <=> 4-Amino-2-methyl-5-(phosphooxymethyl)pyrimidine. ATP + 4-Amino-5-hydroxymethyl-2-methylpyrimidine <=> ADP + 4-Amino-2-methyl-5-(phosphooxymethyl)pyrimidine (R03471, EC 2.7.1.49). Catalysed by hydroxymethylpyrimidine/phosphomethylpyrimidine kinase: YE105_C2998.
3) 4-Amino-2-methyl-5-(phosphooxymethyl)pyrimidine <=> 4-Amino-5-hydroxymethyl-2-methylpyrimidine diphosphate. Reaction R04509 (YE105_C2998), as in step 7 of reaction sequence 19.
4) 4-Amino-5-hydroxymethyl-2-methylpyrimidine diphosphate + 4-Methyl-5-(2-phosphooxyethyl)thiazole <=> Thiamin monophosphate. 4-Amino-5-hydroxymethyl-2-methylpyrimidine diphosphate + 4-Methyl-5-(2-phosphooxyethyl)thiazole <=> Diphosphate + Thiamin monophosphate (R03223, EC 2.5.1.3). Catalysed by thiamine-phosphate pyrophosphorylase: YE105_C0294.

Reaction sequence 60
1) D-Glucose 1-phosphate <=> dTDP-glucose. dTTP + D-Glucose 1-phosphate <=> Diphosphate + dTDP-glucose (R02328, EC 2.7.7.24). Catalysed by glucose-1-phosphate thymidylyltransferase: YE105_C0177.
2) dTDP-glucose <=> dTDP-4-oxo-6-deoxy-D-glucose. dTDP-glucose <=> dTDP-4-oxo-6-deoxy-D-glucose + H2O (R06513, EC 4.2.1.46). Catalysed by dTDP-glucose 4,6-dehydratase: YE105_C0176.
3) dTDP-4-oxo-6-deoxy-D-glucose <=> dTDP-4-amino-4,6-dideoxy-D-galactose. dTDP-4-amino-4,6-dideoxy-D-galactose + 2-Oxoglutarate <=> dTDP-4-oxo-6-deoxy-D-glucose + L-Glutamate (R04438, EC 2.6.1.59). Catalysed by dTDP-4-amino-4,6-dideoxygalactose transaminase: YE105_C0179.
4) dTDP-4-amino-4,6-dideoxy-D-galactose <=> dTDP-4-acetamido-4,6-dideoxy-alpha-D-galactose. Acetyl-CoA + dTDP-4-amino-4,6-dideoxy-D-galactose <=> CoA + dTDP-4-acetamido-4,6-dideoxy-alpha-D-galactose (R10142, EC 2.3.1.210). Catalysed by dTDP-4-amino-4,6-dideoxy-D-galactose acyltransferase: YE105_C0178.

Reaction sequence 61
1) 3-Phospho-D-glycerate <=> 3-Phosphonooxypyruvate. 3-Phospho-D-glycerate + NAD+ <=> 3-Phosphonooxypyruvate + NADH + H+ (R01513, EC 1.1.1.95). Catalysed by D-3-phosphoglycerate dehydrogenase / 2-oxoglutarate reductase: YE105_C0763.
2) 3-Phosphonooxypyruvate <=> O-Phospho-L-serine. O-Phospho-L-serine + 2-Oxoglutarate <=> 3-Phosphonooxypyruvate + L-Glutamate (R04173, EC 2.6.1.52). Catalysed by phosphoserine aminotransferase: YE105_C2587.
3) O-Phospho-L-serine <=> L-Serine. O-Phospho-L-serine + H2O <=> L-Serine + Orthophosphate (R00582, EC 3.1.3.3). Catalysed by phosphoserine phosphatase: YE105_C0589.

Reaction sequence 62
1) Chorismate <=> Prephenate (R01715, EC 5.4.99.5). Catalysed by chorismate mutase / prephenate dehydratase: YE105_C0662; chorismate mutase / prephenate dehydrogenase: YE105_C0663.
2) Prephenate <=> Phenylpyruvate. Prephenate <=> Phenylpyruvate + H2O + CO2 (R01373, EC 4.2.1.51). Catalysed by chorismate mutase / prephenate dehydratase: YE105_C0662.
3) Phenylpyruvate <=> L-Phenylalanine. L-Phenylalanine + 2-Oxoglutarate <=> Phenylpyruvate + L-Glutamate (R00694, EC 2.6.1.1, 2.6.1.57, 2.6.1.9). Catalysed by aspartate aminotransferase: YE105_C2564; histidinol-phosphate aminotransferase: YE105_C0710, YE105_C1518; aromatic-amino-acid transaminase: YE105_C3564.

Reaction sequence 63
1) Chorismate <=> Prephenate. Reaction R01715 (YE105_C0662, YE105_C0663), as in step 1 of reaction sequence 62.
2) Prephenate <=> 3-(4-Hydroxyphenyl)pyruvate. Prephenate + NAD+ <=> 3-(4-Hydroxyphenyl)pyruvate + CO2 + NADH + H+ (R01728, EC 1.3.1.12). Catalysed by chorismate mutase / prephenate dehydrogenase: YE105_C0663.
3) 3-(4-Hydroxyphenyl)pyruvate <=> L-Tyrosine. L-Tyrosine + 2-Oxoglutarate <=> 3-(4-Hydroxyphenyl)pyruvate + L-Glutamate (R00734, EC 2.6.1.1, 2.6.1.57, 2.6.1.9). Catalysed by aspartate aminotransferase: YE105_C2564; histidinol-phosphate aminotransferase: YE105_C0710, YE105_C1518; aromatic-amino-acid transaminase: YE105_C3564.

Reaction sequence 64
1) L-Glutamate <=> L-Glutamyl 5-phosphate. ATP + L-Glutamate <=> ADP + L-Glutamyl 5-phosphate (R00239, EC 2.7.2.11). Catalysed by glutamate 5-kinase: YE105_C1062.
2) L-Glutamyl 5-phosphate <=> L-Glutamate 5-semialdehyde. L-Glutamate 5-semialdehyde + Orthophosphate + NADP+ <=> L-Glutamyl 5-phosphate + NADPH + H+ (R03313, EC 1.2.1.41). Catalysed by glutamate-5-semialdehyde dehydrogenase: YE105_C1063.
3) L-Glutamate 5-semialdehyde <=> (S)-1-Pyrroline-5-carboxylate. L-Glutamate 5-semialdehyde <=> (S)-1-Pyrroline-5-carboxylate + H2O (R03314). Non-enzymatic.
4) (S)-1-Pyrroline-5-carboxylate <=> L-Proline. L-Proline + NADP+ <=> (S)-1-Pyrroline-5-carboxylate + NADPH + H+ (R01251, EC 1.5.1.2). Catalysed by pyrroline-5-carboxylate reductase: YE105_C3192.

Reaction sequence 65
1) Phosphatidate <=> CDP-diacylglycerol. CTP + Phosphatidate <=> Diphosphate + CDP-diacylglycerol (R01799, EC 2.7.7.41). Catalysed by phosphatidate cytidylyltransferase: YE105_C0976.
2) CDP-diacylglycerol <=> Phosphatidylserine. CDP-diacylglycerol + L-Serine <=> CMP + Phosphatidylserine (R01800, EC 2.7.8.8). Catalysed by CDP-diacylglycerol---serine O-phosphatidyltransferase: YE105_C1004.
3) Phosphatidylserine <=> Phosphatidylethanolamine. Phosphatidylserine <=> Phosphatidylethanolamine + CO2 (R02055, EC 4.1.1.65). Catalysed by phosphatidylserine decarboxylase: YE105_C0389.

Reaction sequence 66
1) Carbamoyl phosphate + L-Ornithine <=> L-Citrulline. Carbamoyl phosphate + L-Ornithine <=> Orthophosphate + L-Citrulline (R01398, EC 2.1.3.3). Catalysed by ornithine carbamoyltransferase: YE105_C0507.
2) L-Citrulline + L-Aspartate <=> N-(L-Arginino)succinate. ATP + L-Citrulline + L-Aspartate <=> AMP + Diphosphate + N-(L-Arginino)succinate (R01954, EC 6.3.4.5). Catalysed by argininosuccinate synthase: YE105_C1608.
3) N-(L-Arginino)succinate <=> L-Arginine + Fumarate. N-(L-Arginino)succinate <=> Fumarate + L-Arginine (R01086, EC 4.3.2.1). Catalysed by argininosuccinate lyase: YE105_C0122.

Reaction sequence 67
1) L-Serine <=> O-Acetyl-L-serine. L-Serine + Acetyl-CoA <=> O-Acetyl-L-serine + CoA (R00586, EC 2.3.1.30). Catalysed by serine O-acetyltransferase: YE105_C0083.
2) O-Acetyl-L-serine + Hydrogen sulfide <=> L-Cysteine. O-Acetyl-L-serine + Hydrogen sulfide <=> L-Cysteine + Acetate (R00897, EC 2.5.1.47). Catalysed by cysteine synthase: YE105_C1137, YE105_C2902.

Reaction sequence 68
1) L-Serine + L-Homocysteine <=> L-Cystathionine. L-Serine + L-Homocysteine <=> L-Cystathionine + H2O (R01290, EC 4.2.1.22). Catalysed by cystathionine beta-synthase: YE105_C2644.
2) L-Cystathionine <=> L-Cysteine. L-Cystathionine + H2O <=> L-Cysteine + Ammonia + 2-Oxobutanoate (R01001, EC 4.4.1.1). Catalysed by cystathionine gamma-lyase: YE105_C2645.

Reaction sequence 69
1) L-Glutamate <=> gamma-L-Glutamyl-L-cysteine. ATP + L-Glutamate + L-Cysteine <=> ADP + Orthophosphate + gamma-L-Glutamyl-L-cysteine (R00894, EC 6.3.2.2). Catalysed by glutamate---cysteine ligase: YE105_C0676.
2) gamma-L-Glutamyl-L-cysteine <=> Glutathione. ATP + gamma-L-Glutamyl-L-cysteine + Glycine <=> ADP + Orthophosphate + Glutathione (R00497, EC 6.3.2.3). Catalysed by glutathione synthase: YE105_C3185.

Reaction sequence 70
1) Acetyl-CoA <=> Acetyl phosphate. Acetyl-CoA + Orthophosphate <=> CoA + Acetyl phosphate (R00230, EC 2.3.1.8). Catalysed by phosphate acetyltransferase: YE105_C2776.
2) Acetyl phosphate <=> Acetate. ATP + Acetate <=> ADP + Acetyl phosphate (R00315, EC 2.7.2.1). Catalysed by acetate kinase: YE105_C2775.

Reaction sequence 71
1) Starch <=> D-Glucose 1-phosphate. Starch + Orthophosphate <=> Amylose + D-Glucose 1-phosphate (R02111, EC 2.4.1.1). Catalysed by glycogen phosphorylase: YE105_C3721, YE105_C3728; 4-alpha-glucanotransferase: YE105_C3720; glycogen debranching enzyme: YE105_C3731.
2) D-Glucose 1-phosphate <=> D-Glucose 6-phosphate (R08639, EC 5.4.2.2). Catalysed by phosphoglucomutase: YE105_C1269.

Reaction sequence 72
1) L-Proline <=> (S)-1-Pyrroline-5-carboxylate. L-Proline + Quinone <=> (S)-1-Pyrroline-5-carboxylate + Hydroquinone (R01253, EC 1.5.5.2). Catalysed by RHH-type transcriptional regulator, proline utilization regulon repressor / proline dehydrogenase / delta 1-pyrroline-5-carboxylate dehydrogenase: YE105_C1744.
2) (S)-1-Pyrroline-5-carboxylate <=> L-Glutamate 5-semialdehyde. L-Glutamate 5-semialdehyde <=> (S)-1-Pyrroline-5-carboxylate + H2O (R03314). Non-enzymatic.
3) L-Glutamate 5-semialdehyde <=> L-Glutamate. L-Glutamate 5-semialdehyde + NADP+ + H2O <=> L-Glutamate + NADPH + H+ (R13148, EC 1.2.1.88). Catalysed by RHH-type transcriptional regulator, proline utilization regulon repressor / proline dehydrogenase / delta 1-pyrroline-5-carboxylate dehydrogenase: YE105_C1744.

Reaction sequence 73
1) UDP-N-acetyl-alpha-D-glucosamine <=> UDP-N-acetyl-D-mannosamine (R00420, EC 5.1.3.14). Catalysed by UDP-N-acetylglucosamine 2-epimerase (non-hydrolysing): YE105_C0174.
2) UDP-N-acetyl-D-mannosamine <=> UDP-N-acetyl-D-mannosaminouronate. UDP-N-acetyl-D-mannosamine + 2 NAD+ + H2O <=> UDP-N-acetyl-D-mannosaminouronate + 2 NADH + 2 H+ (R03317, EC 1.1.1.336). Catalysed by UDP-N-acetyl-D-mannosaminuronic acid dehydrogenase: YE105_C0175.

Reaction sequence 74
1) Uroporphyrinogen III <=> Precorrin 2. Reaction R03194 (YE105_C0747, YE105_C3683, YE105_C1537, YE105_C3758, YE105_C0186), as in step 6 of reaction sequence 22.
2) Precorrin 2 <=> Sirohydrochlorin. Reaction R03947 (YE105_C0747, YE105_C3683), as in step 7 of reaction sequence 22.
3) Sirohydrochlorin <=> Cobalt-sirohydrochlorin. Sirohydrochlorin + Cobalt ion <=> Cobalt-sirohydrochlorin + 2 H+ (R05807, EC 4.99.1.3). Catalysed by sirohydrochlorin cobaltochelatase: YE105_C1570.
4) Cobalt-sirohydrochlorin <=> Cobalt-factor III. Cobalt-sirohydrochlorin + S-Adenosyl-L-methionine <=> Cobalt-factor III + S-Adenosyl-L-homocysteine (R05808, EC 2.1.1.151). Catalysed by precorrin-2/cobalt-factor-2 C20-methyltransferase: YE105_C1571.
5) Cobalt-factor III <=> Cobalt-precorrin 4. S-Adenosyl-L-methionine + Cobalt-factor III + Reduced acceptor <=> S-Adenosyl-L-homocysteine + Cobalt-precorrin 4 + Acceptor (R11580, EC 2.1.1.272). Catalysed by precorrin-3B C17-methyltransferase / cobalt-factor III methyltransferase: YE105_C1568.
6) Cobalt-precorrin 4 <=> Cobalt-precorrin 5A. Cobalt-precorrin 4 + S-Adenosyl-L-methionine <=> Cobalt-precorrin 5A + S-Adenosyl-L-homocysteine (R05810, EC 2.1.1.271). Catalysed by precorrin-4/cobalt-precorrin-4 C11-methyltransferase: YE105_C1566.
7) Cobalt-precorrin 5A <=> Cobalt-precorrin 5B. Cobalt-precorrin 5A + H2O <=> Cobalt-precorrin 5B + Acetaldehyde (R07772, EC 3.7.1.12). Catalysed by cobalt-precorrin 5A hydrolase: YE105_C1567.
8) Cobalt-precorrin 5B <=> Cobalt-precorrin 6. Cobalt-precorrin 5B + S-Adenosyl-L-methionine <=> Cobalt-precorrin 6 + S-Adenosyl-L-homocysteine (R07773, EC 2.1.1.195). Catalysed by cobalt-precorrin-5B (C1)-methyltransferase: YE105_C1563.
9) Cobalt-precorrin 6 <=> Cobalt-dihydro-precorrin 6. Cobalt-precorrin 6 + NADH + H+ <=> Cobalt-dihydro-precorrin 6 + NAD+ (R05812, EC 1.3.1.106). Catalysed by precorrin-6A/cobalt-precorrin-6A reductase: YE105_C1569.
10) Cobalt-dihydro-precorrin 6 <=> Cobalt-precorrin 7. Cobalt-dihydro-precorrin 6 + S-Adenosyl-L-methionine <=> Cobalt-precorrin 7 + S-Adenosyl-L-homocysteine + CO2 (R07774, EC 2.1.1.196). Catalysed by cobalt-precorrin-6B (C15)-methyltransferase: YE105_C1565.
11) Cobalt-precorrin 7 <=> Cobalt-precorrin 8. Cobalt-precorrin 7 + S-Adenosyl-L-methionine <=> Cobalt-precorrin 8 + S-Adenosyl-L-homocysteine (R07775, EC 2.1.1.289). Catalysed by cobalt-precorrin-7 (C5)-methyltransferase: YE105_C1564.
12) Cobalt-precorrin 8 <=> Cobyrinate (R05814, EC 5.4.99.60). Catalysed by precorrin-8X/cobalt-precorrin-8 methylmutase: YE105_C1562.
13) Cobyrinate <=> Cob(II)yrinate a,c diamide. Cobyrinate + 2 L-Glutamine + 2 ATP + 2 H2O <=> Cob(II)yrinate a,c diamide + 2 L-Glutamate + 2 ADP + 2 Orthophosphate (R05815, EC 6.3.5.11). Catalysed by cobyrinic acid a,c-diamide synthase: YE105_C1560.

Reaction sequence 75 (genes listed for only part of it)
1) D-Glyceraldehyde 3-phosphate + Pyruvate <=> 1-Deoxy-D-xylulose 5-phosphate. Pyruvate + D-Glyceraldehyde 3-phosphate <=> 1-Deoxy-D-xylulose 5-phosphate + CO2 (R05636, EC 2.2.1.7). Catalysed by 1-deoxy-D-xylulose-5-phosphate synthase: YE105_C1109.
2) 1-Deoxy-D-xylulose 5-phosphate <=> 2-C-Methyl-D-erythritol 4-phosphate. 2-C-Methyl-D-erythritol 4-phosphate + NADP+ <=> 1-Deoxy-D-xylulose 5-phosphate + NADPH + H+ (R05688, EC 1.1.1.267). Catalysed by 1-deoxy-D-xylulose-5-phosphate reductoisomerase: YE105_C0974.
3) 2-C-Methyl-D-erythritol 4-phosphate <=> 4-(Cytidine 5'-diphospho)-2-C-methyl-D-erythritol. 2-C-Methyl-D-erythritol 4-phosphate + CTP <=> 4-(Cytidine 5'-diphospho)-2-C-methyl-D-erythritol + Diphosphate (R05633, EC 2.7.7.60). Catalysed by 2-C-methyl-D-erythritol 4-phosphate cytidylyltransferase: YE105_C0741.
4) 4-(Cytidine 5'-diphospho)-2-C-methyl-D-erythritol <=> 2-Phospho-4-(cytidine 5'-diphospho)-2-C-methyl-D-erythritol. 4-(Cytidine 5'-diphospho)-2-C-methyl-D-erythritol + ATP <=> 2-Phospho-4-(cytidine 5'-diphospho)-2-C-methyl-D-erythritol + ADP (R05634, EC 2.7.1.148). Catalysed by 4-diphosphocytidyl-2-C-methyl-D-erythritol kinase: YE105_C1826.
5) 2-Phospho-4-(cytidine 5'-diphospho)-2-C-methyl-D-erythritol <=> 2-C-Methyl-D-erythritol 2,4-cyclodiphosphate. 2-Phospho-4-(cytidine 5'-diphospho)-2-C-methyl-D-erythritol <=> 2-C-Methyl-D-erythritol 2,4-cyclodiphosphate + CMP (R05637, EC 4.6.1.12). Catalysed by 2-C-methyl-D-erythritol 2,4-cyclodiphosphate synthase: YE105_C0740.
6) 2-C-Methyl-D-erythritol 2,4-cyclodiphosphate <=> 1-Hydroxy-2-methyl-2-butenyl 4-diphosphate. 2-C-Methyl-D-erythritol 2,4-cyclodiphosphate + 2 Reduced ferredoxin <=> 1-Hydroxy-2-methyl-2-butenyl 4-diphosphate + H2O + 2 Oxidized ferredoxin (R08689, EC 1.17.7.1). Catalysed by (E)-4-hydroxy-3-methylbut-2-enyl-diphosphate synthase: YE105_C3016. Alternatively: 1-Hydroxy-2-methyl-2-butenyl 4-diphosphate + H2O + Oxidized flavodoxin <=> 2-C-Methyl-D-erythritol 2,4-cyclodiphosphate + Reduced flavodoxin (R10859, EC 1.17.7.3). Catalysed by (E)-4-hydroxy-3-methylbut-2-enyl-diphosphate synthase: YE105_C3016.
7) 1-Hydroxy-2-methyl-2-butenyl 4-diphosphate <=> Isopentenyl diphosphate. 1-Hydroxy-2-methyl-2-butenyl 4-diphosphate + 2 Reduced ferredoxin + 2 H+ <=> Isopentenyl diphosphate + 2 Oxidized ferredoxin + H2O (R05884, EC 1.17.7.4). Catalysed by 4-hydroxy-3-methylbut-2-en-1-yl diphosphate reductase: YE105_C0624.
8) Isopentenyl diphosphate <=> Dimethylallyl diphosphate. Reaction R01123. No gene is listed for this step.

Reaction sequence 76
1) Malonyl-[acyl-carrier protein] <=> Malonyl-[acp] methyl ester. S-Adenosyl-L-methionine + Malonyl-[acyl-carrier protein] <=> S-Adenosyl-L-homocysteine + Malonyl-[acp] methyl ester (R09543, EC 2.1.1.197). Catalysed by malonyl-CoA O-methyltransferase: YE105_C1374.
2) Malonyl-[acp] methyl ester <=> 3-Ketoglutaryl-[acp] methyl ester. Malonyl-[acp] methyl ester + Malonyl-[acyl-carrier protein] <=> 3-Ketoglutaryl-[acp] methyl ester + CO2 + Acyl-carrier protein (R10115, EC 2.3.1.179, 2.3.1.41). Catalysed by 3-oxoacyl-[acyl-carrier-protein] synthase I: YE105_C2819; 3-oxoacyl-[acyl-carrier-protein] synthase II: YE105_C0715, YE105_C2482, YE105_C2551, YE105_C3166.
3) 3-Ketoglutaryl-[acp] methyl ester <=> 3-Hydroxyglutaryl-[acp] methyl ester. 3-Ketoglutaryl-[acp] methyl ester + NADPH + H+ <=> 3-Hydroxyglutaryl-[acp] methyl ester + NADP+ (R10116, EC 1.1.1.100). Catalysed by 3-oxoacyl-[acyl-carrier protein] reductase: YE105_C0712, YE105_C2113, YE105_C2484.

This pathway is Metabolic pathways - Yersinia enterocolitica subsp. palearctica 105.5R(r) (serotype:O:9).
KEGG pathway yep01100
